Cardiolipin Biosynthesis CL(11:0/a-15:0/17:0/a-21:0) (SMP0260531)

Organism: Mus musculus
Category: Metabolite Pathway / Metabolic

Summary:
Cardiolipin (CL) is an important component of the inner mitochondrial membrane where it constitutes about 20% of the total lipid composition. It is essential for the optimal function of numerous enzymes that are involved in mitochondrial energy metabolism (Wikipedia). Cardiolipin biosynthesis occurs mainly in the mitochondria, but there also exists an alternative synthesis route for CDP-diacylglycerol that takes place in the endoplasmic reticulum. This second route may supplement this pathway. All membrane-localized enzymes are coloured dark green in the image. First, dihydroxyacetone phosphate (or glycerone phosphate) from glycolysis is used by the cytosolic enzyme glycerol-3-phosphate dehydrogenase [NAD(+)] to synthesize sn-glycerol 3-phosphate. Second, the mitochondrial outer membrane enzyme glycerol-3-phosphate acyltransferase esterifies an acyl-group to the sn-1 position of sn-glycerol 3-phosphate to form 1-acyl-sn-glycerol 3-phosphate (lysophosphatidic acid or LPA). Third, the enzyme 1-acyl-sn-glycerol-3-phosphate acyltransferase converts LPA into phosphatidic acid (PA or 1,2-diacyl-sn-glycerol 3-phosphate) by esterifying an acyl-group to the sn-2 position of the glycerol backbone. PA is then transferred to the inner mitochondrial membrane to continue cardiolipin synthesis. Fourth, magnesium-dependent phosphatidate cytidylyltransferase catalyzes the conversion of PA into CDP-diacylglycerol. Fifth, CDP-diacylglycerol--glycerol-3-phosphate 3-phosphatidyltransferase synthesizes phosphatidylglycerophosphate (PGP). Sixth, phosphatidylglycerophosphatase and protein-tyrosine phosphatase dephosphorylates PGP to form phosphatidylglycerol (PG). Last, cardiolipin synthase catalyzes the synthesis of cardiolipin by transferring a phosphatidyl group from a second CDP-diacylglycerol to PG. It requires a divalent metal cation cofactor.

Reactions among these elements:
1. Dihydroxyacetone phosphate + NADH => Glycerol 3-phosphate + NAD; catalyst: Glycerol-3-phosphate dehydrogenase [NAD(+)], cytoplasmic (Gpd1)

Proteins:
Glycerol-3-phosphate dehydrogenase [NAD(+)], cytoplasmic (Gpd1, P13707); Glycerol-3-phosphate dehydrogenase [NAD(+)], cytoplasmic (Gpd1, Q5DTS5); 1-Acyl-sn-glycerol-3-phosphate acyltransferase epsilon (Agpat5, Q9D1E8); 1-acyl-sn-glycerol-3-phosphate acyltransferase epsilon (Agpat5, Q8CGN6); Phosphatidate cytidylyltransferase 2 (Cds2, Q99L43); Phosphatidate cytidylyltransferase 2 (Cds2, Q6NSU1); CDP-diacylglycerol--glycerol-3-phosphate 3-phosphatidyltransferase, mitochondrial (Pgs1, Q8BHF7); CDP-diacylglycerol--glycerol-3-phosphate 3-phosphatidyltransferase, mitochondrial (Pgs1, Q8R4R7); Phosphatidylglycerophosphatase and protein-tyrosine phosphatase 1 (Ptpmt1, Q66GT5); Phosphatidylglycerophosphatase and protein-tyrosine phosphatase 1 (Ptpmt1, Q9D622); Glycerol-3-phosphate acyltransferase

Genes in the diagram:
Gpam

Metabolites:
Anteisopentadecanoyl-CoA; Coenzyme A; Cytidine monophosphate; Cytidine triphosphate; Dihydroxyacetone phosphate; Glycerol 3-phosphate; Hydrogen Ion; NAD; NADH; PG(16:0/16:0); Phosphate; Pyrophosphate; Undecanoyl-CoA; Water

References:
PMID 3027100, PMID 3755721, PMID 3015943, PMID 1721057, PMID 16682971, PMID 16141072